Pathway: Metabolic pathways - Cuniculiplasma divulgatum (part 3 of 4)
KEGG pathway cdiv01100
Organism: Cuniculiplasma divulgatum (Prokaryotes > Archaea > Thermoplasmatota > Cuniculiplasma)
Projected from a reference pathway through KEGG orthologs, so not all of it need apply to this organism.

[Further reactions]
  (S)-3-Hydroxybutanoyl-CoA <=> Acetoacetyl-CoA. (S)-3-Hydroxybutanoyl-CoA + NAD+ <=> Acetoacetyl-CoA + NADH + H+ (R01975, EC 1.1.1.35). Catalysed by enoyl-CoA hydratase / 3-hydroxyacyl-CoA dehydrogenase: CPM_0172.
  Propenoyl-CoA <=> Propanoyl-CoA. Propanoyl-CoA + NADP+ <=> Propenoyl-CoA + NADPH + H+ (R00919, EC 1.3.1.84). Catalysed by acryloyl-coenzyme A reductase: CPM_0774.
  (R)-Methylmalonyl-CoA <=> Succinyl-CoA (R00833, EC 5.4.99.2). Catalysed by methylmalonyl-CoA mutase, N-terminal domain: CPM_0920; methylmalonyl-CoA mutase, C-terminal domain: CPM_0921.
  3-Oxo-OPC8-CoA <=> OPC6-CoA. OPC6-CoA + Acetyl-CoA <=> CoA + 3-Oxo-OPC8-CoA (R07891, EC 2.3.1.16). Catalysed by acetyl-CoA acyltransferase: CPM_1816, CPM_1874.
  3-Oxo-OPC6-CoA <=> OPC4-CoA. OPC4-CoA + Acetyl-CoA <=> CoA + 3-Oxo-OPC6-CoA (R07895, EC 2.3.1.16). Catalysed by acetyl-CoA acyltransferase: CPM_1816, CPM_1874.
  3-Oxo-OPC4-CoA <=> (+)-7-Isojasmonic acid CoA. (+)-7-Isojasmonic acid CoA + Acetyl-CoA <=> CoA + 3-Oxo-OPC4-CoA (R07899, EC 2.3.1.16). Catalysed by acetyl-CoA acyltransferase: CPM_1816, CPM_1874.
  Dolichyl phosphate <=> Dolichyl beta-D-glucosyl phosphate. UDP-glucose + Dolichyl phosphate <=> UDP + Dolichyl beta-D-glucosyl phosphate (R01005, EC 2.4.1.117). Catalysed by dolichyl-phosphate beta-glucosyltransferase: CPM_1132.
  Pyruvate <=> Phosphoenolpyruvate. ATP + Pyruvate + Orthophosphate <=> AMP + Phosphoenolpyruvate + Diphosphate (R00206, EC 2.7.9.1). Catalysed by pyruvate, orthophosphate dikinase: CPM_0519.
  (R)-2-Hydroxybutane-1,2,4-tricarboxylate <=> (Z)-But-1-ene-1,2,4-tricarboxylate. (R)-2-Hydroxybutane-1,2,4-tricarboxylate <=> (Z)-But-1-ene-1,2,4-tricarboxylate + H2O (R03444, EC 4.2.1.114). Catalysed by methanogen homoaconitase small subunit: CPM_1676.
  (Z)-But-1-ene-1,2,4-tricarboxylate <=> Homoisocitrate. Homoisocitrate <=> (Z)-But-1-ene-1,2,4-tricarboxylate + H2O (R04371, EC 4.2.1.114). Catalysed by methanogen homoaconitase small subunit: CPM_1676.
  (R)-2-Hydroxybutane-1,2,4-tricarboxylate <=> Homoisocitrate (R09720, EC 4.2.1.114). Catalysed by methanogen homoaconitase small subunit: CPM_1676.
  (R)-(Homo)2-citrate <=> cis-(Homo)2-aconitate. (R)-(Homo)2-citrate <=> cis-(Homo)2-aconitate + H2O (R10392, EC 4.2.1.114). Catalysed by methanogen homoaconitase small subunit: CPM_1676.
  cis-(Homo)2-aconitate <=> (-)-threo-Iso(homo)2-citrate. cis-(Homo)2-aconitate + H2O <=> (-)-threo-Iso(homo)2-citrate (R10393, EC 4.2.1.114). Catalysed by methanogen homoaconitase small subunit: CPM_1676.
  (R)-(Homo)2-citrate <=> (-)-threo-Iso(homo)2-citrate (R10391, EC 4.2.1.114). Catalysed by methanogen homoaconitase small subunit: CPM_1676.
  (R)-(Homo)3-citrate <=> cis-(Homo)3-aconitate. (R)-(Homo)3-citrate <=> cis-(Homo)3-aconitate + H2O (R10395, EC 4.2.1.114). Catalysed by methanogen homoaconitase small subunit: CPM_1676.
  cis-(Homo)3-aconitate <=> (-)-threo-Iso(homo)3-citrate. cis-(Homo)3-aconitate + H2O <=> (-)-threo-Iso(homo)3-citrate (R10396, EC 4.2.1.114). Catalysed by methanogen homoaconitase small subunit: CPM_1676.
  (R)-(Homo)3-citrate <=> (-)-threo-Iso(homo)3-citrate (R10394, EC 4.2.1.114). Catalysed by methanogen homoaconitase small subunit: CPM_1676.
  2-Oxoglutarate <=> L-Glutamate. L-Glutamate + NADP+ + H2O <=> 2-Oxoglutarate + Ammonia + NADPH + H+ (R00248, EC 1.4.1.13, 1.4.1.3). Catalysed by glutamate dehydrogenase (NAD(P)+): CPM_1207; glutamate synthase (NADPH) small chain: CPM_0352.
  7,8-Dihydroneopterin <=> 6-(Hydroxymethyl)-7,8-dihydropterin. 7,8-Dihydroneopterin <=> Glycolaldehyde + 6-(Hydroxymethyl)-7,8-dihydropterin (R03504, EC 4.1.2.25). Catalysed by dihydroneopterin aldolase: CPM_1189.
  6-(Hydroxymethyl)-7,8-dihydropterin <=> 6-Hydroxymethyl-7,8-dihydropterin diphosphate. ATP + 6-(Hydroxymethyl)-7,8-dihydropterin <=> AMP + 6-Hydroxymethyl-7,8-dihydropterin diphosphate (R03503, EC 2.7.6.3). Catalysed by 2-amino-4-hydroxy-6-hydroxymethyldihydropteridine diphosphokinase: CPM_0199.
  6-(Hydroxymethyl)-7,8-dihydropterin <=> Dihydropteroate. 6-(Hydroxymethyl)-7,8-dihydropterin + 4-Aminobenzoate <=> Dihydropteroate + H2O (R03066, EC 2.5.1.15). Catalysed by dihydropteroate synthase: CPM_0492.
  6-Hydroxymethyl-7,8-dihydropterin diphosphate <=> Dihydropteroate. 6-Hydroxymethyl-7,8-dihydropterin diphosphate + 4-Aminobenzoate <=> Diphosphate + Dihydropteroate (R03067, EC 2.5.1.15). Catalysed by dihydropteroate synthase: CPM_0492.
  Dihydropteroate <=> Dihydrofolate. ATP + Dihydropteroate + L-Glutamate <=> ADP + Orthophosphate + Dihydrofolate (R02237, EC 6.3.2.12, 6.3.2.17). Catalysed by dihydrofolate synthase / folylpolyglutamate synthase: CPM_1446.
  Cobyrinate <=> Cob(II)yrinate a,c diamide. Cobyrinate + 2 L-Glutamine + 2 ATP + 2 H2O <=> Cob(II)yrinate a,c diamide + 2 L-Glutamate + 2 ADP + 2 Orthophosphate (R05815, EC 6.3.5.11). Catalysed by cobyrinic acid a,c-diamide synthase: CPM_1868.
  Geranylgeranyl diphosphate <=> Prephytoene diphosphate. 2 Geranylgeranyl diphosphate <=> Diphosphate + Prephytoene diphosphate (R02065, EC 2.5.1.32). Catalysed by 15-cis-phytoene synthase: CPM_0974.
  Prephytoene diphosphate <=> 15-cis-Phytoene. Prephytoene diphosphate <=> Diphosphate + 15-cis-Phytoene (R04218, EC 2.5.1.32). Catalysed by 15-cis-phytoene synthase: CPM_0974.
  Pyruvate <=> (S)-2-Acetolactate. (S)-2-Acetolactate + CO2 <=> 2 Pyruvate (R00226, EC 2.2.1.6). Catalysed by acetolactate synthase I/II/III large subunit: CPM_0345.
  3-Methyl-2-oxobutanoic acid <=> L-Valine. L-Valine + 2-Oxoglutarate <=> 3-Methyl-2-oxobutanoic acid + L-Glutamate (R01214, EC 2.6.1.42). Catalysed by branched-chain amino acid aminotransferase: CPM_1869.
  2-Oxobutanoate <=> (S)-2-Aceto-2-hydroxybutanoate. Pyruvate + 2-Oxobutanoate <=> (S)-2-Aceto-2-hydroxybutanoate + CO2 (R08648, EC 2.2.1.6). Catalysed by acetolactate synthase I/II/III large subunit: CPM_0345.
  (S)-3-Methyl-2-oxopentanoic acid <=> L-Isoleucine. L-Isoleucine + 2-Oxoglutarate <=> (S)-3-Methyl-2-oxopentanoic acid + L-Glutamate (R02199, EC 2.6.1.42). Catalysed by branched-chain amino acid aminotransferase: CPM_1869.
  5-Oxopentanoate <=> Glutarate. 5-Oxopentanoate + NAD+ + H2O <=> Glutarate + NADH + H+ (R02401, EC 1.2.1.20). Catalysed by succinate-semialdehyde dehydrogenase / glutarate-semialdehyde dehydrogenase: CPM_0344.
  (1R,6R)-6-Hydroxy-2-succinylcyclohexa-2,4-diene-1-carboxylate <=> 2-Succinylbenzoate. 2-Succinylbenzoate + H2O <=> (1R,6R)-6-Hydroxy-2-succinylcyclohexa-2,4-diene-1-carboxylate (R04031, EC 4.2.1.113). Catalysed by o-succinylbenzoate synthase: CPM_1663.
  L-2-Aminoadipate <=> 2-Oxoadipate. L-2-Aminoadipate + 2-Oxoglutarate <=> 2-Oxoadipate + L-Glutamate (R01939, EC 2.6.1.39). Catalysed by 2-aminoadipate transaminase: CPM_0502.
  Hydrogenobyrinate <=> Hydrogenobyrinate a,c diamide. Hydrogenobyrinate + 2 L-Glutamine + 2 ATP + 2 H2O <=> Hydrogenobyrinate a,c diamide + 2 Orthophosphate + 2 L-Glutamate + 2 ADP (R05224, EC 6.3.5.9). Catalysed by cobyrinic acid a,c-diamide synthase: CPM_1868.
  D-Glycerate <=> 2-Phospho-D-glycerate. D-Glycerate + ATP <=> 2-Phospho-D-glycerate + ADP (R08572, EC 2.7.1.165). Catalysed by glycerate 2-kinase: CPM_1115.
  alpha-D-Glucose 6-phosphate <=> beta-D-Glucose 6-phosphate (R02739, EC 5.3.1.9). Catalysed by glucose/mannose-6-phosphate isomerase: CPM_0635.
  2-Phosphoglycolate <=> Glycolate. 2-Phosphoglycolate + H2O <=> Glycolate + Orthophosphate (R01334, EC 3.1.3.18). Catalysed by phosphoglycolate phosphatase: CPM_0758.
  Glycolate + Oxygen <=> Glyoxylate + Hydrogen peroxide (R00475, EC 1.1.3.15). Catalysed by glycolate dehydrogenase FAD-linked subunit: CPM_1575.
  Glyoxylate + L-Glutamate <=> 2-Oxoglutarate + Glycine. Glycine + 2-Oxoglutarate <=> Glyoxylate + L-Glutamate (R00372, EC 2.6.1.-). Catalysed by 2-aminoadipate transaminase: CPM_0502.
  Glyoxylate <=> Glycine. L-Alanine + Glyoxylate <=> Pyruvate + Glycine (R00369, EC 2.6.1.-). Catalysed by 2-aminoadipate transaminase: CPM_0502.
  3-Ketoglutaryl-[acp] methyl ester <=> 3-Hydroxyglutaryl-[acp] methyl ester. 3-Ketoglutaryl-[acp] methyl ester + NADPH + H+ <=> 3-Hydroxyglutaryl-[acp] methyl ester + NADP+ (R10116, EC 1.1.1.100). Catalysed by 3-oxoacyl-[acyl-carrier protein] reductase: CPM_0324, CPM_1227.
  3-Ketopimeloyl-[acp] methyl ester <=> 3-Hydroxypimeloyl-[acp] methyl ester. 3-Ketopimeloyl-[acp] methyl ester + NADPH + H+ <=> 3-Hydroxypimeloyl-[acp] methyl ester + NADP+ (R10120, EC 1.1.1.100). Catalysed by 3-oxoacyl-[acyl-carrier protein] reductase: CPM_0324, CPM_1227.
  Adenylyl-[sulfur-carrier protein] <=> Thiocarboxy-[sulfur-carrier protein]. [Enzyme]-S-sulfanylcysteine + Adenylyl-[sulfur-carrier protein] + Reduced acceptor <=> AMP + Thiocarboxy-[sulfur-carrier protein] + [Enzyme]-cysteine + Acceptor (R07461, EC 2.8.1.4). Catalysed by tRNA uracil 4-sulfurtransferase: CPM_1259.
  Thiamin monophosphate <=> Thiamin diphosphate. ATP + Thiamin monophosphate <=> ADP + Thiamin diphosphate (R00617, EC 2.7.4.16). Catalysed by thiamine-monophosphate kinase: CPM_1177.
  Demethylmenaquinol <=> Menaquinol. Demethylmenaquinol + S-Adenosyl-L-methionine <=> Menaquinol + S-Adenosyl-L-homocysteine (R09736, EC 2.1.1.163). Catalysed by demethylmenaquinone methyltransferase / 2-methoxy-6-polyprenyl-1,4-benzoquinol methylase: CPM_1487.
  4-Hydroxybenzoate + all-trans-Polyprenyl diphosphate <=> 4-Hydroxy-3-polyprenylbenzoate. all-trans-Polyprenyl diphosphate + 4-Hydroxybenzoate <=> 4-Hydroxy-3-polyprenylbenzoate + Diphosphate (R05000, EC 2.5.1.39). Catalysed by 4-hydroxybenzoate polyprenyltransferase: CPM_0591.
  4-Hydroxy-3-polyprenylbenzoate <=> 2-Polyprenylphenol. 2-Polyprenylphenol + CO2 <=> 4-Hydroxy-3-polyprenylbenzoate (R04985, EC 4.1.1.98). Catalysed by 4-hydroxy-3-polyprenylbenzoate decarboxylase: CPM_0592; flavin prenyltransferase: CPM_0315.
  2-Methoxy-6-all-trans-polyprenyl-1,4-benzoquinol <=> 5-Methoxy-2-methyl-3-(all-trans-polyprenyl)benzene-1,4-diol. S-Adenosyl-L-methionine + 2-Methoxy-6-all-trans-polyprenyl-1,4-benzoquinol <=> S-Adenosyl-L-homocysteine + 5-Methoxy-2-methyl-3-(all-trans-polyprenyl)benzene-1,4-diol (R09737, EC 2.1.1.201). Catalysed by demethylmenaquinone methyltransferase / 2-methoxy-6-polyprenyl-1,4-benzoquinol methylase: CPM_1487.
  2-Hydroxy-6-ketononatrienedioate <=> 2-Hydroxy-2,4-pentadienoate. 2-Hydroxy-6-ketononatrienedioate + H2O <=> 2-Hydroxy-2,4-pentadienoate + Fumarate (R06789, EC 3.7.1.14). Catalysed by 2-hydroxy-6-oxonona-2,4-dienedioate hydrolase: CPM_0520.
  (3S)-3-Hydroxyadipyl-CoA <=> 3-Oxoadipyl-CoA. (3S)-3-Hydroxyadipyl-CoA + NAD+ <=> 3-Oxoadipyl-CoA + NADH + H+ (R06941, EC 1.1.1.157). Catalysed by 3-hydroxybutyryl-CoA dehydrogenase: CPM_0579, CPM_0853.
  3-Oxoadipyl-CoA <=> Succinyl-CoA. Succinyl-CoA + Acetyl-CoA <=> CoA + 3-Oxoadipyl-CoA (R00829, EC 2.3.1.16). Catalysed by acetyl-CoA acyltransferase: CPM_1816, CPM_1874.
  3,4-Dihydroxy-L-phenylalanine <=> 4,5-seco-Dopa. 3,4-Dihydroxy-L-phenylalanine + Oxygen <=> 4,5-seco-Dopa (R08836, EC 1.13.11.-). Catalysed by 4,5-DOPA dioxygenase extradiol: CPM_0084.
  Coproporphyrin III <=> Fe-coproporphyrin III. Fe-coproporphyrin III + 2 H+ <=> Coproporphyrin III + Fe2+ (R11329, EC 4.99.1.9). Catalysed by protoporphyrin/coproporphyrin ferrochelatase: CPM_0828.
  Nicotinate D-ribonucleotide <=> Deamino-NAD+. ATP + Nicotinate D-ribonucleotide <=> Diphosphate + Deamino-NAD+ (R03005, EC 2.7.7.1). Catalysed by nicotinamide-nucleotide adenylyltransferase: CPM_0811.
  Deamino-NAD+ <=> NAD+. ATP + Deamino-NAD+ + Ammonia <=> AMP + Diphosphate + NAD+ (R00189, EC 6.3.1.5). Catalysed by NAD+ synthase: CPM_0708.
  L-Leucine <=> 4-Methyl-2-oxopentanoate. L-Leucine + 2-Oxoglutarate <=> 4-Methyl-2-oxopentanoate + L-Glutamate (R01090, EC 2.6.1.42). Catalysed by branched-chain amino acid aminotransferase: CPM_1869.
  3-Methylbutanoyl-CoA <=> 3-Methylcrotonyl-CoA. 3-Methylbutanoyl-CoA + FAD <=> 3-Methylcrotonyl-CoA + FADH2 (R04095, EC 1.3.8.4). Catalysed by isovaleryl-CoA dehydrogenase: CPM_0632.
  Oxaloacetate <=> L-Aspartate. L-Aspartate + 2-Oxoglutarate <=> Oxaloacetate + L-Glutamate (R00355, EC 2.6.1.1). Catalysed by aspartate aminotransferase: CPM_0809.
  Indoleglycerol phosphate <=> Indole. Indoleglycerol phosphate <=> Indole + D-Glyceraldehyde 3-phosphate (R02340, EC 4.2.1.20). Catalysed by tryptophan synthase alpha chain: CPM_1485; tryptophan synthase beta chain: CPM_1486.
  D-4'-Phosphopantothenate <=> (R)-4'-Phosphopantothenoyl-L-cysteine. CTP + D-4'-Phosphopantothenate + L-Cysteine <=> CMP + Diphosphate + (R)-4'-Phosphopantothenoyl-L-cysteine (R04231, EC 6.3.2.5). Catalysed by phosphopantothenoylcysteine decarboxylase / phosphopantothenate---cysteine ligase: CPM_0522.
  (R)-4'-Phosphopantothenoyl-L-cysteine <=> Pantetheine 4'-phosphate. (R)-4'-Phosphopantothenoyl-L-cysteine <=> Pantetheine 4'-phosphate + CO2 (R03269, EC 4.1.1.36). Catalysed by phosphopantothenoylcysteine decarboxylase / phosphopantothenate---cysteine ligase: CPM_0522.
  Pantetheine 4'-phosphate <=> Dephospho-CoA. ATP + Pantetheine 4'-phosphate <=> Diphosphate + Dephospho-CoA (R03035, EC 2.7.7.3). Catalysed by pantetheine-phosphate adenylyltransferase: CPM_0503.
  Dephospho-CoA <=> CoA. GTP + Dephospho-CoA <=> GDP + CoA (R12608, EC 2.7.1.237). Catalysed by GTP-dependent dephospho-CoA kinase: CPM_1268.
  7,8-Dihydroneopterin 3'-triphosphate <=> 6-Carboxy-5,6,7,8-tetrahydropterin. 7,8-Dihydroneopterin 3'-triphosphate + H2O <=> 6-Carboxy-5,6,7,8-tetrahydropterin + Acetaldehyde + Triphosphate (R09959, EC 4.1.2.50). Catalysed by 6-pyruvoyltetrahydropterin/6-carboxytetrahydropterin synthase: CPM_0405.
  6-Carboxy-5,6,7,8-tetrahydropterin <=> 7-Carboxy-7-carbaguanine. 6-Carboxy-5,6,7,8-tetrahydropterin <=> 7-Carboxy-7-carbaguanine + Ammonia (R10002, EC 4.3.99.3). Catalysed by 7-carboxy-7-deazaguanine synthase: CPM_0760.
  7-Carboxy-7-carbaguanine <=> 7-Cyano-7-carbaguanine. 2 ATP + Ammonia + 7-Carboxy-7-carbaguanine <=> 2 AMP + 2 Diphosphate + 7-Cyano-7-carbaguanine (R09978, EC 6.3.4.20). Catalysed by 7-cyano-7-deazaguanine synthase: CPM_0404.
  Acetate <=> Acetyl-CoA. ATP + Acetate + CoA <=> AMP + Diphosphate + Acetyl-CoA (R00235, EC 6.2.1.1). Catalysed by acetyl-CoA synthetase: CPM_0020, CPM_1921.
  D-Gluconic acid <=> 2-Dehydro-3-deoxy-D-gluconate. D-Gluconic acid <=> 2-Dehydro-3-deoxy-D-gluconate + H2O (R01538, EC 4.2.1.140). Catalysed by gluconate/galactonate dehydratase: CPM_1948.
  D-Galactonate <=> 2-Dehydro-3-deoxy-D-galactonate. D-Galactonate <=> 2-Dehydro-3-deoxy-D-galactonate + H2O (R03033, EC 4.2.1.140). Catalysed by gluconate/galactonate dehydratase: CPM_1948.
  L-Threonine <=> 2-Oxobutanoate. L-Threonine <=> 2-Oxobutanoate + Ammonia (R00996, EC 4.3.1.19). Catalysed by threonine dehydratase: CPM_0210.
  7,8-Dihydroneopterin 3'-triphosphate <=> 6-Pyruvoyltetrahydropterin. 7,8-Dihydroneopterin 3'-triphosphate <=> 6-Pyruvoyltetrahydropterin + Triphosphate (R04286, EC 4.2.3.12). Catalysed by 6-pyruvoyltetrahydropterin/6-carboxytetrahydropterin synthase: CPM_0405.
  dTMP <=> dTDP. ATP + dTMP <=> ADP + dTDP (R02094, EC 2.7.4.9). Catalysed by dTMP kinase: CPM_0167.
  dTDP <=> dTTP. ATP + dTDP <=> ADP + dTTP (R02093, EC 2.7.4.6). Catalysed by nucleoside-diphosphate kinase: CPM_1341.
  D-Fructose 6-phosphate <=> D-Glucosamine 6-phosphate. L-Glutamine + D-Fructose 6-phosphate <=> L-Glutamate + D-Glucosamine 6-phosphate (R00768, EC 2.6.1.16). Catalysed by glutamine---fructose-6-phosphate transaminase (isomerizing): CPM_0783, CPM_1631.
  Dihydroisopentenyldehydrorhodopin <=> Isopentenyldehydrorhodopin. Dihydroisopentenyldehydrorhodopin + Acceptor <=> Isopentenyldehydrorhodopin + Reduced acceptor (R12708, EC 1.3.99.37). Catalysed by 1-hydroxy-2-isopentenylcarotenoid 3,4-desaturase: CPM_0973.
  Dihydrobisanhydrobacterioruberin <=> Bisanhydrobacterioruberin. Dihydrobisanhydrobacterioruberin + Acceptor <=> Bisanhydrobacterioruberin + Reduced acceptor (R12709, EC 1.3.99.37). Catalysed by 1-hydroxy-2-isopentenylcarotenoid 3,4-desaturase: CPM_0973.
  Ammonia <=> L-Glutamine. ATP + L-Glutamate + Ammonia <=> ADP + Orthophosphate + L-Glutamine (R00253, EC 6.3.1.2). Catalysed by glutamine synthetase: CPM_1895.
  (2R)-O-Phospho-3-sulfolactate <=> (2R)-3-Sulfolactate. (2R)-O-Phospho-3-sulfolactate + H2O <=> (2R)-3-Sulfolactate + Orthophosphate (R05789, EC 3.1.3.71). Catalysed by 2-phosphosulfolactate phosphatase: CPM_0200.
  (2R)-3-Sulfolactate <=> 3-Sulfopyruvate. (2R)-3-Sulfolactate + NAD+ <=> 3-Sulfopyruvate + NADH + H+ (R07136, EC 1.1.1.37). Catalysed by malate dehydrogenase: CPM_0403.
  Sedoheptulose 7-phosphate <=> D-glycero-beta-D-manno-Heptose 7-phosphate (R05645, EC 5.3.1.28). Catalysed by D-sedoheptulose 7-phosphate isomerase: CPM_1016.
  D-glycero-beta-D-manno-Heptose 1,7-bisphosphate <=> D-glycero-beta-D-manno-Heptose 1-phosphate. D-glycero-beta-D-manno-Heptose 1,7-bisphosphate + H2O <=> D-glycero-beta-D-manno-Heptose 1-phosphate + Orthophosphate (R05647, EC 3.1.3.82). Catalysed by D-glycero-D-manno-heptose 1,7-bisphosphate phosphatase: CPM_1017.
  L-Tyrosine <=> 3-(4-Hydroxyphenyl)pyruvate. L-Tyrosine + 2-Oxoglutarate <=> 3-(4-Hydroxyphenyl)pyruvate + L-Glutamate (R00734, EC 2.6.1.1). Catalysed by aspartate aminotransferase: CPM_0809.
  3-(4-Hydroxyphenyl)pyruvate <=> Homogentisate. 3-(4-Hydroxyphenyl)pyruvate + Oxygen <=> Homogentisate + CO2 (R02521, EC 1.13.11.27). Catalysed by 4-hydroxyphenylpyruvate dioxygenase: CPM_0799.
  Homogentisate <=> 4-Maleylacetoacetate. Homogentisate + Oxygen <=> 4-Maleylacetoacetate (R02519, EC 1.13.11.5). Catalysed by homogentisate 1,2-dioxygenase: CPM_0797.
  L-Aspartate <=> beta-Alanine. L-Aspartate <=> beta-Alanine + CO2 (R00489, EC 4.1.1.15). Catalysed by glutamate decarboxylase: CPM_1418.
  Pantothenate <=> D-4'-Phosphopantothenate. ATP + Pantothenate <=> ADP + D-4'-Phosphopantothenate (R03018, EC 2.7.1.33). Catalysed by type I pantothenate kinase: CPM_1817.
  Acetyl-CoA + Malonyl-[acyl-carrier protein] <=> Acetoacetyl-[acp]. Acetyl-CoA + Malonyl-[acyl-carrier protein] <=> Acetoacetyl-[acp] + CoA + CO2 (R10707, EC 2.3.1.180). Catalysed by 3-oxoacyl-[acyl-carrier-protein] synthase III: CPM_1229.
  L-Serine <=> Pyruvate. L-Serine <=> Pyruvate + Ammonia (R00220, EC 4.3.1.19). Catalysed by threonine dehydratase: CPM_0210.
  S-Adenosyl-L-homocysteine <=> L-Homocysteine. S-Adenosyl-L-homocysteine + H2O <=> Adenosine + L-Homocysteine (R00192, EC 3.13.2.1). Catalysed by adenosylhomocysteinase: CPM_0368.
  1D-myo-Inositol 3-phosphate <=> myo-Inositol. 1D-myo-Inositol 3-phosphate + H2O <=> myo-Inositol + Orthophosphate (R01187, EC 3.1.3.25). Catalysed by myo-inositol-1(or 4)-monophosphatase: CPM_1498.
  (R)-2-Methylmalate <=> 2-Methylmaleate. (R)-2-Methylmalate <=> 2-Methylmaleate + H2O (R03896, EC 4.2.1.35). Catalysed by 3-isopropylmalate/(R)-2-methylmalate dehydratase large subunit: CPM_1675.
  2-Methylmaleate <=> D-erythro-3-Methylmalate. 2-Methylmaleate + H2O <=> D-erythro-3-Methylmalate (R03898, EC 4.2.1.35). Catalysed by 3-isopropylmalate/(R)-2-methylmalate dehydratase large subunit: CPM_1675.
  alpha-Carotene <=> Zeinoxanthin. alpha-Carotene + 2 Reduced ferredoxin + H+ + Oxygen <=> Zeinoxanthin + 2 Oxidized ferredoxin + H2O (R07530, EC 1.14.15.24). Catalysed by beta-carotene 3-hydroxylase: CPM_0972.
  Canthaxanthin <=> Phoenicoxanthin. Canthaxanthin + 2 Reduced ferredoxin + H+ + Oxygen <=> Phoenicoxanthin + 2 Oxidized ferredoxin + H2O (R07568, EC 1.14.15.24). Catalysed by beta-carotene 3-hydroxylase: CPM_0972.
  Phoenicoxanthin <=> Astaxanthin. Phoenicoxanthin + 2 Reduced ferredoxin + H+ + Oxygen <=> Astaxanthin + 2 Oxidized ferredoxin + H2O (R07572, EC 1.14.15.24). Catalysed by beta-carotene 3-hydroxylase: CPM_0972.
  Phenylpyruvate <=> L-Phenylalanine. L-Phenylalanine + 2-Oxoglutarate <=> Phenylpyruvate + L-Glutamate (R00694, EC 2.6.1.1). Catalysed by aspartate aminotransferase: CPM_0809.
  alpha-D-Glucose 6-phosphate <=> D-Glucose 1-phosphate. D-Glucose 1-phosphate <=> alpha-D-Glucose 6-phosphate (R00959, EC 5.4.2.2). Catalysed by phosphomannomutase / phosphoglucomutase: CPM_0370.
  alpha-Isopropylmalate <=> 2-Isopropylmaleate + H2O (R03968, EC 4.2.1.33). Catalysed by 3-isopropylmalate/(R)-2-methylmalate dehydratase large subunit: CPM_1675.
  (2R,3S)-3-Isopropylmalate <=> 2-Isopropylmaleate + H2O (R04001, EC 4.2.1.33). Catalysed by 3-isopropylmalate/(R)-2-methylmalate dehydratase large subunit: CPM_1675.
  Fe-coproporphyrin III <=> Heme. Fe-coproporphyrin III + 2 S-Adenosyl-L-methionine <=> Heme + 2 CO2 + 2 5'-Deoxyadenosine + 2 L-Methionine (R12002, EC 1.3.98.6). Catalysed by AdoMet-dependent heme synthase: CPM_1409.
  UDP-glucose <=> UDP-6-sulfoquinovose. UDP-glucose + Sulfite <=> UDP-6-sulfoquinovose + H2O (R05775, EC 3.13.1.1). Catalysed by UDP-sulfoquinovose synthase: CPM_0417.
  D-Glucose 1-phosphate <=> D-Glucose 6-phosphate (R08639, EC 5.4.2.2). Catalysed by phosphomannomutase / phosphoglucomutase: CPM_0370.
  Hexadecanoic acid <=> Palmitoyl-CoA. ATP + Hexadecanoic acid + CoA <=> AMP + Palmitoyl-CoA + Diphosphate (R01280, EC 6.2.1.3). Catalysed by long-chain-fatty-acid---CoA ligase: CPM_1104.
  Ubiquinone + NADH + H+ => Ubiquinol + NAD+. Ubiquinone + NADH + H+ + 4 H+ <=> Ubiquinol + NAD+ + 4 H+ (R11945, EC 7.1.1.2). Catalysed by NADH-quinone oxidoreductase subunit B: CPM_1707; NADH-quinone oxidoreductase subunit C: CPM_1706; NADH-quinone oxidoreductase subunit D: CPM_1705; NADH-quinone oxidoreductase subunit I: CPM_1703; NADH-quinone oxidoreductase subunit J: CPM_1701, CPM_1702; NADH-quinone oxidoreductase subunit K: CPM_1700; NADH-quinone oxidoreductase subunit L: CPM_1699; NADH-quinone oxidoreductase subunit M: CPM_1698; NADH-quinone oxidoreductase subunit N: CPM_1697; NAD(P)H-quinone oxidoreductase subunit 3: CPM_1708.
  D-Ribose 5-phosphate <=> 5-Phospho-alpha-D-ribose 1-diphosphate. ATP + D-Ribose 5-phosphate <=> AMP + 5-Phospho-alpha-D-ribose 1-diphosphate (R01049, EC 2.7.6.1). Catalysed by ribose-phosphate pyrophosphokinase: CPM_1807.
  ADP + Orthophosphate <=> ATP + H2O. ATP + H2O <=> ADP + Orthophosphate (R00086, EC 3.6.1.15). Catalysed by nucleoside-triphosphatase: CPM_1188.
  D-Ribose 5-phosphate + D-Glyceraldehyde 3-phosphate + L-Glutamine <=> Pyridoxal phosphate. D-Ribose 5-phosphate + D-Glyceraldehyde 3-phosphate + L-Glutamine <=> Pyridoxal phosphate + L-Glutamate + 3 H2O + Orthophosphate (R10089, EC 4.3.3.6). Catalysed by pyridoxal 5'-phosphate synthase pdxS subunit: CPM_1450; pyridoxal 5'-phosphate synthase pdxT subunit: CPM_1944.
  2-Oxoadipate <=> Glutaryl-CoA. 2-Oxoadipate + CoA + NAD+ <=> Glutaryl-CoA + CO2 + NADH + H+ (R01933, EC 1.2.1.-). Catalysed by dihydrolipoyl dehydrogenase: CPM_0087, CPM_0219.
  3-Oxostearoyl-[acp] <=> (3R)-3-Hydroxyoctadecanoyl-[acyl-carrier protein]. 3-Oxostearoyl-[acp] + NADPH + H+ <=> (3R)-3-Hydroxyoctadecanoyl-[acyl-carrier protein] + NADP+ (R07763, EC 1.1.1.100). Catalysed by 3-oxoacyl-[acyl-carrier protein] reductase: CPM_0324, CPM_1227.
  Retinol <=> Retinal. Retinol + NAD+ <=> Retinal + NADH + H+ (R02124, EC 1.1.1.1). Catalysed by alcohol dehydrogenase, propanol-preferring: CPM_1208.
  Links beta-Carotene and Zeaxanthin. beta-Carotene + 4 Reduced ferredoxin + 2 H+ + 2 Oxygen <=> Zeaxanthin + 4 Oxidized ferredoxin + 2 H2O (R09747, EC 1.14.15.24). Catalysed by beta-carotene 3-hydroxylase: CPM_0972.
  Acetoacetyl-CoA <=> (S)-3-Hydroxybutanoyl-CoA. (S)-3-Hydroxybutanoyl-CoA + NADP+ <=> Acetoacetyl-CoA + NADPH + H+ (R01976, EC 1.1.1.157). Catalysed by 3-hydroxybutyryl-CoA dehydrogenase: CPM_0579, CPM_0853.
  3-Oxopropanoate <=> beta-Alanine. beta-Alanine + 2-Oxoglutarate <=> 3-Oxopropanoate + L-Glutamate (R00908, EC 2.6.1.19). Catalysed by 4-aminobutyrate aminotransferase: CPM_0018.
  Propanoyl-CoA <=> 2-Methylacetoacetyl-CoA. Propanoyl-CoA + Acetyl-CoA <=> CoA + 2-Methylacetoacetyl-CoA (R00927, EC 2.3.1.16). Catalysed by acetyl-CoA acyltransferase: CPM_1816, CPM_1874.
  2-Chloro-3-oxoadipate <=> 2,5-Dichloro-4-oxohex-2-enedioate. 2,5-Dichloro-4-oxohex-2-enedioate + 2 NADH + 2 H+ <=> 2-Chloro-3-oxoadipate + Hydrochloric acid + 2 NAD+ (R06848, EC 1.3.1.32). Catalysed by maleylacetate reductase: CPM_0796.
  2,5-Dichloro-4-oxohex-2-enedioate <=> 2,5-Dichloro-carboxymethylenebut-2-en-4-olide. 2,5-Dichloro-carboxymethylenebut-2-en-4-olide + H2O <=> 2,5-Dichloro-4-oxohex-2-enedioate (R06835, EC 3.1.1.45). Catalysed by carboxymethylenebutenolidase: CPM_1355.
  Fumarate <=> L-Aspartate. L-Aspartate <=> Fumarate + Ammonia (R00490, EC 4.3.1.1). Catalysed by aspartate ammonia-lyase: CPM_1834.
  L-Glutamate <=> L-Glutamine. L-Glutamine + H2O <=> L-Glutamate + Ammonia (R00256, EC 3.5.1.2, 6.3.5.5). Catalysed by carbamoyl-phosphate synthase large subunit: CPM_0294; carbamoyl-phosphate synthase small subunit: CPM_0293; phosphoribosylformylglycinamidine synthase subunit PurQ / glutaminase: CPM_1380.
  2-Oxoglutaramate <=> 2-Oxoglutarate. 2-Oxoglutaramate + H2O <=> 2-Oxoglutarate + Ammonia (R00269, EC 3.5.1.3). Catalysed by omega-amidase: CPM_0521.
  2-Oxoglutarate <=> L-Glutamate. 2 L-Glutamate + NADP+ <=> L-Glutamine + 2-Oxoglutarate + NADPH + H+ (R00114, EC 1.4.1.13). Catalysed by glutamate synthase (NADPH) small chain: CPM_0352.
  L-Glutamate <=> (S)-1-Pyrroline-5-carboxylate. (S)-1-Pyrroline-5-carboxylate + NAD+ + 2 H2O <=> L-Glutamate + NADH + H+ (R00707, EC 1.2.1.88). Catalysed by 1-pyrroline-5-carboxylate dehydrogenase: CPM_1334.
  2-Oxoglutarate <=> L-Glutamate. L-Glutamate + NAD+ + H2O <=> 2-Oxoglutarate + Ammonia + NADH + H+ (R00243, EC 1.4.1.3). Catalysed by glutamate dehydrogenase (NAD(P)+): CPM_1207.
  (4R)-4-Hydroxy-2-oxoglutarate <=> L-erythro-4-Hydroxyglutamate. L-erythro-4-Hydroxyglutamate + 2-Oxoglutarate <=> (4R)-4-Hydroxy-2-oxoglutarate + L-Glutamate (R05052, EC 2.6.1.1). Catalysed by aspartate aminotransferase: CPM_0809.
  L-erythro-4-Hydroxyglutamate <=> L-1-Pyrroline-3-hydroxy-5-carboxylate. L-1-Pyrroline-3-hydroxy-5-carboxylate + NAD+ + 2 H2O <=> L-erythro-4-Hydroxyglutamate + NADH + H+ (R04444, EC 1.2.1.88). Catalysed by 1-pyrroline-5-carboxylate dehydrogenase: CPM_1334.
  L-erythro-4-Hydroxyglutamate <=> L-1-Pyrroline-3-hydroxy-5-carboxylate. L-1-Pyrroline-3-hydroxy-5-carboxylate + NADP+ + 2 H2O <=> L-erythro-4-Hydroxyglutamate + NADPH + H+ (R04445, EC 1.2.1.88). Catalysed by 1-pyrroline-5-carboxylate dehydrogenase: CPM_1334.
  L-erythro-4-Hydroxyglutamate <=> L-4-Hydroxyglutamate semialdehyde. L-erythro-4-Hydroxyglutamate + NADH + H+ <=> L-4-Hydroxyglutamate semialdehyde + NAD+ + H2O (R05051, EC 1.2.1.88). Catalysed by 1-pyrroline-5-carboxylate dehydrogenase: CPM_1334.
  Glyoxylate <=> Glycolate. Glycolate + Acceptor <=> Glyoxylate + Reduced acceptor (R00476, EC 1.1.99.14). Catalysed by glycolate dehydrogenase FAD-linked subunit: CPM_1575.
  Glycine <=> L-2-Amino-3-oxobutanoic acid. Acetyl-CoA + Glycine <=> CoA + L-2-Amino-3-oxobutanoic acid (R00371, EC 2.3.1.29). Catalysed by glycine C-acetyltransferase: CPM_0288.
  Ammonia <=> Carbamoyl phosphate. ATP + Ammonia + HCO3- <=> ADP + Carbamoyl phosphate + H2O (R00150, EC 2.7.2.2). Catalysed by carbamate kinase: CPM_1714.
  (S)-Lactate <=> Acetate. (S)-Lactate + Oxygen <=> Acetate + CO2 + H2O (R00319, EC 1.13.12.4). Catalysed by lactate 2-monooxygenase: CPM_1628.
  Acetate <=> Acetyl-CoA. ATP + Acetate + CoA <=> ADP + Acetyl-CoA + Orthophosphate (R00229, EC 6.2.1.13). Catalysed by acetate---CoA ligase (ADP-forming): CPM_0225.
  Acetate <=> Acetyl adenylate. ATP + Acetate <=> Diphosphate + Acetyl adenylate (R00316, EC 6.2.1.1). Catalysed by acetyl-CoA synthetase: CPM_0020, CPM_1921.
  Acetyl adenylate <=> Acetyl-CoA. Acetyl adenylate + CoA <=> AMP + Acetyl-CoA (R00236, EC 6.2.1.1). Catalysed by acetyl-CoA synthetase: CPM_0020, CPM_1921.
  (S)-Lactate <=> Lactoyl-CoA. Lactoyl-CoA + Propanoate <=> (S)-Lactate + Propanoyl-CoA (R01449, EC 2.8.3.1). Catalysed by propionate CoA-transferase: CPM_1073.
  L-Cysteate <=> 3-Sulfopyruvate. L-Cysteate + 2-Oxoglutarate <=> 3-Sulfopyruvate + L-Glutamate (R02433, EC 2.6.1.1). Catalysed by aspartate aminotransferase: CPM_0809.
  Pyruvate <=> Mercaptopyruvate. Mercaptopyruvate + Thioredoxin <=> Hydrogen sulfide + Pyruvate + Thioredoxin disulfide (R03105, EC 2.8.1.2). Catalysed by thiosulfate/3-mercaptopyruvate sulfurtransferase: CPM_0851.
